Anaplerotic Reactions in Clostridium beijerinckii NCIMB 8052
Subsystem of Clostridium beijerinckii NCIMB 8052 (cgj-tang/MAMBO_MCMC_run), a genome-scale metabolic model of Clostridium beijerinckii NCIMB 8052. It holds 3 reactions and 3 genes.
The model file names no subsystems; reactions are grouped by the subsystem or pathway that their identifiers have in BiGG, VMH, KEGG or MetaCyc, so a group may be only a fragment of its pathway.

1. malic enzyme (NADP), EC 1.1.1.40
   (S)-malate(2-) + NADP+ -> CO2 + NADPH + pyruvate  (cytosol)
   Genes: g.689.peg.4778 [g761] or g.689.peg.3478 [g762]

2. inorganic diphosphatase, EC 3.6.1.1
   H2O + Diphosphate -> H+ + 2 phosphate  (cytosol)
   Genes: g.689.peg.3546 [g908]

3. inorganic triphosphatase, EC 3.1.1.4
   H2O + triphosphate(5-) -> H+ + phosphate + Diphosphate  (cytosol)